One subsystem of AGORA 1.03 Campylobacter fetus subsp. fetus 82-40, a genome-scale metabolic model of Campylobacter fetus subsp. fetus 82-40: 30 reactions and 19 genes.

reaction | equation | compartment | EC | gene rule | PMID
3-deoxy-D-manno-octulosonic-acid 8-phosphate synthease, reversible | D-Arabinose 5-phosphate + Water + Phosphoenolpyruvate ⇌ 3-Deoxy-D-manno-octulosonate 8-phosphate + hydrogenphosphate | cytosol | - | g.1066.peg.422 | -
3-deoxy-manno-octulosonate-8-phosphatase | Water + 3-Deoxy-D-manno-octulosonate 8-phosphate → 3-Deoxy-D-manno-2-octulosonate + hydrogenphosphate | cytosol | 3.1.3.45 | g.1066.peg.180 | -
3-deoxy-manno-octulosonate cytidylyltransferase | CTP + 3-Deoxy-D-manno-2-octulosonate → CMP-3-deoxy-D-manno-octulosonate + Diphosphate | cytosol | 2.7.7.38 | g.1066.peg.291 or g.1066.peg.949 | -
3-deoxy-D-manno-octulosonic acid transferase | CMP-3-deoxy-D-manno-octulosonate + KDO-lipid IV(A) ⇌ CMP + proton + KDO(2)-lipid IV(A) | cytosol | - | g.1066.peg.991 | -
Endotoxin Synthesis (lauroyl transferase) | Dodecanoyl-ACP (n-C12:0ACP) + KDO(2)-lipid IV(A) → acyl carrier protein + KDO(2)-lipid IV(A) with laurate | cytosol | 2.3.1.241 | g.1066.peg.837 | -
Endotoxin Synthesis (myristoyl transferase) | KDO(2)-lipid IV(A) with laurate + Myristoyl-ACP (n-C14:0ACP) → acyl carrier protein + KDO(2)-lipid (A) | cytosol | 2.3.1.243 | unknown gene | -
heptosyltransferase I (LPS core synthesis) | ADP-L-glycero-D-manno-heptose + KDO(2)-lipid (A) → ADP + proton + heptosyl-kdo2-lipidA | cytosol | 2.4 | g.1066.peg.677 | -
heptosyltransferase II (LPS core synthesis) | ADP-L-glycero-D-manno-heptose + heptosyl-kdo2-lipidA → ADP + proton + heptosyl-heptosyl-kdo2-lipidA | cytosol | 2 | g.1066.peg.977 or g.1066.peg.873 or g.1066.peg.999 | -
LPS heptose kinase I (LPS core synthesis) | ATP + heptosyl-heptosyl-kdo2-lipidA → ADP + proton + phospho-heptosyl-heptosyl-kdo2-lipidA | cytosol | - | unknown gene | -
heptosyltransferase III (LPS core synthesis) | ADP-L-glycero-D-manno-heptose + phospho-heptosyl-heptosyl-kdo2-lipidA → ADP + proton + heptosyl-phospho-heptosyl-heptosyl-kdo2-lipidA | cytosol | - | g.1066.peg.160 or g.1066.peg.573 | -
LPS heptose kinase II (LPS core synthesis) | ATP + heptosyl-phospho-heptosyl-heptosyl-kdo2-lipidA → ADP + proton + phospho-heptosyl-phospho-heptosyl-heptosyl-kdo2-lipidA | cytosol | - | unknown gene | -
3-deoxy-D-manno-octulosonic acid transferase III (LPS core biosynthesis) | CMP-3-deoxy-D-manno-octulosonate + phospho-heptosyl-phospho-heptosyl-heptosyl-kdo2-lipidA → CMP + proton + kdo-phospho-heptosyl-phospho-heptosyl-heptosyl-kdo2-lipidA | cytosol | - | unknown gene | -
rhamnosyltransferase I (LPS core biosynthesis) | dTDP-L-rhamnose + kdo-phospho-heptosyl-phospho-heptosyl-heptosyl-kdo2-lipidA → dTDP + proton + inner core oligosaccharide lipid A (E coli) | cytosol | - | unknown gene | -
glucosyltransferase I (LPS core synthesis) | inner core oligosaccharide lipid A (E coli) + UDPglucose → glucosyl-inner core oligosaccharide lipid A + proton + UDP | cytosol | - | g.1066.peg.866 | -
galactosyltransferase I (LPS core synthesis) | glucosyl-inner core oligosaccharide lipid A + UDPglucose → galactosyl-glucosyl-inner core oligosaccharide lipid A + proton + UDP | cytosol | - | unknown gene | -
glucosyltransferase II (LPS core synthesis) | galactosyl-glucosyl-inner core oligosaccharide lipid A + UDPglucose → glucosyl-galactosyl-glucosyl-inner core oligosaccharide lipid A + proton + UDP | cytosol | - | unknown gene | -
glucosyltransferase III (LPS core synthesis) | glucosyl-galactosyl-glucosyl-inner core oligosaccharide lipid A + UDPglucose → glucosyl-glucosyl-galactosyl-glucosyl-inner core oligosaccharide lipid A + proton + UDP | cytosol | - | unknown gene | -
heptosyltransferase IV (LPS core synthesis) | ADP-L-glycero-D-manno-heptose + glucosyl-glucosyl-galactosyl-glucosyl-inner core oligosaccharide lipid A → ADP + core oligosaccharide lipid A + proton | cytosol | 2.4.1.56 | unknown gene | -
3-deoxy-D-manno-octulosonic acid transferase | CMP-3-deoxy-D-manno-octulosonate + 2,3,23-Tetrakis(beta-hydroxymyristoyl)-D-glucosaminyl-1,6-beta-D-glucosamine 1,4-bisphosphate → CMP + proton + KDO-lipid IV(A) | cytosol | 2.4.99.12 | g.1066.peg.991 | -
sedoheptulose 7-phosphate isomerase (reversible) | Sedoheptulose 7-phosphate ⇌ D-Glycero-D-manno-heptose 7-phosphate | cytosol | - | unknown gene | -
D-glycero-D-manno-heptose 7-phosphate kinase | ATP + D-Glycero-D-manno-heptose 7-phosphate → ADP + D-Glycero-D-manno-heptose 1,7-bisphosphate + proton | cytosol | - | unknown gene | -
D-glycero-D-manno-heptose 1,7-bisphosphate phosphatase | D-Glycero-D-manno-heptose 1,7-bisphosphate + Water → D-Glycero-D-manno-heptose 1-phosphate + hydrogenphosphate | cytosol | - | g.1066.peg.331 | -
D-glycero-D-manno-hepose 1-phosphate adenyltransferase | ATP + D-Glycero-D-manno-heptose 1-phosphate + proton → ADP-D-glycero-D-manno-heptose + Diphosphate | cytosol | 2.7.7.70 | unknown gene | -
ADP-D-glycero-D-manno-heptose epimerase | ADP-D-glycero-D-manno-heptose → ADP-L-glycero-D-manno-heptose | cytosol | 5.1.3.20 | g.1066.peg.437 | -
dTDP-4-dehydrorhamnose reductase, reversible | dTDP-4-dehydro-6-deoxy-L-mannose(2-) + proton + Nicotinamide adenine dinucleotide phosphate - reduced ⇌ dTDP-L-rhamnose + Nicotinamide adenine dinucleotide phosphate | cytosol | - | unknown gene | -
UDP-3-O-acetylglucosamine deacetylase | Water + UDP-3-O-(3-hydroxytetradecanoyl)-N-acetylglucosamine → acetate + UDP-3-O-(3-hydroxytetradecanoyl)-D-glucosamine | cytosol | 3.5.1.108 | g.1066.peg.299 | -
UDP-3-O-(3-hydroxymyristoyl)glucosamine acyltransferase | (R)-3-Hydroxytetradecanoyl-[acyl-carrier protein] + UDP-3-O-(3-hydroxytetradecanoyl)-D-glucosamine → acyl carrier protein + proton + UDP-2,3-bis(3-hydroxytetradecanoyl)glucosamine | cytosol | 2.3.1.191 | g.1066.peg.1628 | -
Lipid A disaccaride synthase | 2,3-Bis(3-hydroxytetradecanoyl)-beta-D-glucosaminyl 1-phosphate + UDP-2,3-bis(3-hydroxytetradecanoyl)glucosamine → proton + Lipid A Disaccharide + UDP | cytosol | 2.4.1.182 | g.1066.peg.1261 | -
Tetraacyldisaccharide 4kinase | ATP + Lipid A Disaccharide → ADP + proton + 2,3,23-Tetrakis(beta-hydroxymyristoyl)-D-glucosaminyl-1,6-beta-D-glucosamine 1,4-bisphosphate | cytosol | 2.7.1.130 | g.1066.peg.343 | -
UDP-sugar hydrolase | Water + UDP-2,3-bis(3-hydroxytetradecanoyl)glucosamine → 2 proton + 2,3-Bis(3-hydroxytetradecanoyl)-beta-D-glucosaminyl 1-phosphate + UMP | cytosol | 3.6.1.54 | unknown gene | -

Genes: g.1066.peg.437, g.1066.peg.991, g.1066.peg.837, g.1066.peg.866, g.1066.peg.331, g.1066.peg.677, g.1066.peg.977, g.1066.peg.873, g.1066.peg.999, g.1066.peg.160, g.1066.peg.573, g.1066.peg.291, g.1066.peg.949, g.1066.peg.180, g.1066.peg.422, g.1066.peg.1261, g.1066.peg.343, g.1066.peg.1628, g.1066.peg.299

Subsystem: Lipopolysaccharide biosynthesis